Lactobacillus salivarius strain CCuG47825 (Tjmoutinho/Lactobacillus): Histidine metabolism
Organism: Ligilactobacillus salivarius
4 reactions and 5 genes.
The model file names no subsystems; reactions are grouped by the subsystem or pathway that their identifiers have in BiGG, VMH, KEGG or MetaCyc, so a group may be only a fragment of its pathway.

reaction | equation | compartment | EC | gene rule | PMID
rxn00376_c: N-Formyl-L-aspartate amidohydrolase | H2O + N-Formyl-L-aspartate <=> L-Aspartate + Formate | cytosol | 3.5.1.15, 3.5.1.8 | 1624__SBML_DOT>SBML_DOT__peg_._299 or 1624__SBML_DOT>SBML_DOT__peg_._747 | -
rxn01639_c: N-Formimino-L-glutamate formiminohydrolase | L-Glutamate + Formamide => H2O + N-Formimino-L-glutamate | cytosol | 3.5.3.8 | 1624__SBML_DOT>SBML_DOT__peg_._710 | -
rxn01641_c: 5-Formiminotetrahydrofolate:L-glutamate N-formiminotransferase | L-Glutamate + 5-Formiminotetrahydrofolate <=> Tetrahydrofolate + N-Formimino-L-glutamate | cytosol | 2.1.2.5 | 1624__SBML_DOT>SBML_DOT__peg_._647 | -
rxn02473_c: D-erythro-1-(Imidazol-4-yl)glycerol 3-phosphate hydro-lyase | D-erythro-imidazol-glycerol-phosphate => H2O + imidazole acetol-phosphate | cytosol | 4.2.1.19 | 1624__SBML_DOT>SBML_DOT__peg_._1279 | -